AGORA2 Helicobacter pylori HP250AFii: Glyoxylate and dicarboxylate metabolism
Organism: Helicobacter pylori HP250AFii
3 reactions and 2 genes.
Reactions are grouped by the subsystem they have in other AGORA2 strains.

- glycolate + O2 => glyoxylate + Hydrogen peroxide in the cytoplasm. Glycolate oxidase (EC 1.1.3.15), encoded by HMPREF1438_RS04880.
- glyoxylate + Water + Nicotinamide adenine dinucleotide => 2 proton + Nicotinamide adenine dinucleotide - reduced + oxalate(2-) in the cytoplasm. Glyoxylate Oxidase, encoded by WP_001950236.1.
- O2 + (S)-2-Hydroxy acid <=> 2-Oxocarboxylate + Hydrogen peroxide in the cytoplasm. (S)-2-Hydroxy-acid:oxygen 2-oxidoreductase, encoded by HMPREF1438_RS04880.

Genes: WP_001950236.1, HMPREF1438_RS04880